# Cardiolipin Biosynthesis CL(10:0/i-16:0/i-17:0/24:0) (SMP0181823, PW183515)

Organism: Homo sapiens
Category: Metabolite Pathway / Metabolic

## Description
Cardiolipin (CL) is an important component of the inner mitochondrial membrane where it constitutes about 20% of the total lipid composition. It is essential for the optimal function of numerous enzymes that are involved in mitochondrial energy metabolism (Wikipedia). Cardiolipin biosynthesis occurs mainly in the mitochondria, but there also exists an alternative synthesis route for CDP-diacylglycerol that takes place in the endoplasmic reticulum. This second route may supplement this pathway. All membrane-localized enzymes are coloured dark green in the image. First, dihydroxyacetone phosphate (or glycerone phosphate) from glycolysis is used by the cytosolic enzyme glycerol-3-phosphate dehydrogenase [NAD(+)] to synthesize sn-glycerol 3-phosphate. Second, the mitochondrial outer membrane enzyme glycerol-3-phosphate acyltransferase esterifies an acyl-group to the sn-1 position of sn-glycerol 3-phosphate to form 1-acyl-sn-glycerol 3-phosphate (lysophosphatidic acid or LPA). Third, the enzyme 1-acyl-sn-glycerol-3-phosphate acyltransferase converts LPA into phosphatidic acid (PA or 1,2-diacyl-sn-glycerol 3-phosphate) by esterifying an acyl-group to the sn-2 position of the glycerol backbone. PA is then transferred to the inner mitochondrial membrane to continue cardiolipin synthesis. Fourth, magnesium-dependent phosphatidate cytidylyltransferase catalyzes the conversion of PA into CDP-diacylglycerol. Fifth, CDP-diacylglycerol--glycerol-3-phosphate 3-phosphatidyltransferase synthesizes phosphatidylglycerophosphate (PGP). Sixth, phosphatidylglycerophosphatase and protein-tyrosine phosphatase dephosphorylates PGP to form phosphatidylglycerol (PG). Last, cardiolipin synthase catalyzes the synthesis of cardiolipin by transferring a phosphatidyl group from a second CDP-diacylglycerol to PG. It requires a divalent metal cation cofactor.

## References
PMID 16678169, PMID 21173190, PMID 22409430, PMID 16460752, PMID 24549054, PMID 7772607, PMID 14702039, PMID 17974005